blankName (saracardoso/Metabolic_Models): Nucleotide metabolism
Organism: Homo sapiens
118 reactions and 159 genes.

1. MAR03965, EC 3.6.1.23
   dUDP + H2O => dUMP + H+ + Pi  (cytosol)
   Genes: DUT

2. MAR03968, EC 2.7.4.9
   ADP + dUDP <=> ATP + dUMP  (cytosol)
   Genes: DTYMK

3. MAR03966, EC 3.6.1.19
   ATP + H2O => AMP + H+ + PPi  (mitochondria)
   Genes: ITPA

4. MAR03967, EC 2.7.4.14
   CDP + GDP <=> CMP + GTP  (cytosol)
   Genes: CMPK1

5. MAR03999, EC 3.6.1.5
   ADP + H2O => AMP + H+ + Pi  (extracellular)
   Genes: ENTPD1 or ENTPD3 or ENTPD8
   Evidence: PMID 11278936 Closed in the default model.

6. MAR04024, EC 2.7.4.14, 2.7.4.25
   ADP + CDP <=> ATP + CMP  (cytosol)
   Genes: CMPK1
   Evidence: PMID 10462544, 11912132, 132087, 7581800, 8867780

7. MAR04026, EC 2.7.4.14
   ADP + CDP <=> ATP + CMP  (mitochondria)
   Genes: CMPK2
   Evidence: PMID 10462544, 11912132, 132087, 7581800, 8867780

8. MAR04054, EC 2.7.1.21
   ATP + thymidine => ADP + dTMP + H+  (cytosol)
   Genes: TK1
   Evidence: PMID 1063125, 14519855, 3457791

9. MAR04061, EC 3.6.1.39, 3.6.1.5
   H2O + UTP => H+ + Pi + UDP  (extracellular)
   Genes: ENTPD1 or ENTPD3 or ENTPD8
   Evidence: PMID 15652174, 16752921, 17095758

10. MAR04083
   adenosine + ATP => ADP + AMP + H+  (mitochondria)
   Genes: ADK or DCK

11. MAR04136, EC 3.6.5.1, 3.6.5.2, 3.6.5.3, 3.6.5.4, 3.6.5.5, 3.6.5.6
   GTP + H2O => GDP + H+ + Pi  (extracellular)
   Genes: ENTPD2 or DNM2 or DNM1L or EEF1A2 or DNM1 or ENTPD1 or EFL1 or EEF1A1 or GFM2 or EEF2 or ENTPD3 or GFM1 or CANT1 or TUFM or ENTPD5 or ENTPD8 or ENTPD4 or ENTPD6 or DNM3
   Evidence: PMID 15652174, 16752921, 17095758

12. MAR04180, EC 2.7.1.48
   ATP + cytidine => ADP + CMP + H+  (cytosol)
   Genes: UCK1 or UCK2 or UCKL1
   Evidence: PMID 132087, 64250 Closed in the default model.

13. MAR04185, EC 2.7.7.4
   ATP + H+ + sulfate => adenylyl sulfate + PPi  (cytosol)
   Genes: PAPSS1 or PAPSS2
   Evidence: PMID 10679223

14. MAR04186, EC 2.7.1.25
   adenylyl sulfate + ATP => ADP + H+ + PAPS  (cytosol)
   Genes: PAPSS1 or PAPSS2
   Evidence: PMID 10679223, 11931637

15. MAR04342, EC 3.6.1.5, 3.6.1.6
   H2O + IDP => H+ + IMP + Pi  (extracellular)
   Genes: ENTPD2 or ENTPD1 or ENTPD3 or CANT1 or ENTPD5 or ENTPD8 or ENTPD4 or ENTPD6
   Evidence: PMID 15652174, 16752921, 17095758 Closed in the default model.

16. MAR04344, EC 1.3.1.1
   5,6-Dihydrouracil + NAD+ => H+ + NADH + uracil  (cytosol)
   Evidence: PMID 1260500 Closed in the default model.

17. MAR04680, EC 2.4.2.3
   2-deoxy-D-ribose-1-phosphate + uracil <=> deoxyuridine + Pi  (cytosol)
   Genes: UPP2 or UPP1
   Evidence: PMID 14038100, 14156740, 6198074, 7838140

18. MAR04641, EC 2.7.1.21
   ATP + deoxyuridine => ADP + dUMP + H+  (cytosol)
   Genes: TK1
   Evidence: PMID 1063125, 16630572, 3457791

19. MAR04483, EC 2.7.1.21
   ATP + thymidine => ADP + dTMP + H+  (mitochondria)
   Genes: TK2
   Evidence: PMID 1063125, 14519855, 3457791

20. MAR04516, EC 3.6.1.12
   dCDP + H2O => dCMP + H+ + Pi  (cytosol)
   Genes: DCTPP1
   Evidence: PMID 6121703

21. MAR04507, EC 3.5.4.12
   dCMP + H2O => dUMP + NH3  (cytosol)
   Genes: DCTD
   Evidence: PMID 8448179

22. MAR08450, EC 2.7.4.14
   dCDP + dGDP <=> dCMP + dGTP  (cytosol)
   Genes: CMPK1

23. MAR08452, EC 2.7.4.14
   2 dCDP <=> dCMP + dCTP  (cytosol)
   Genes: CMPK1

24. MAR08454, EC 2.7.4.14
   dADP + dCDP <=> dATP + dCMP  (cytosol)
   Genes: CMPK1

25. MAR07160, EC 2.7.7.7
   0.3 dATP + 0.2 dCTP + 0.2 dGTP + 0.3 dTTP => DNA + PPi  (cytosol)
   Genes: (POLE4 and POLE3) or (POLD1 and POLD3 and POLD2 and POLD4) or (POLA2 and POLA1) or (POLA2 and POLD1 and POLD3 and POLE2 and POLA1 and POLD2 and POLE4 and POLE3 and POLD4 and POLE) or REV3L or POLQ or POLB or POLI or RFC5 or TENT4A or POLK or POLM or POLN or MYBBP1A or POLG or POLL or POLH or POLG2

26. MAR07163, EC 3.1.11.2
   DNA + H2O => 0.3 dAMP + 0.2 dCMP + 0.2 dGMP + 0.3 dTMP + H+  (cytosol)
   Genes: (RAD1 and RAD9A) or ATRIP or TREX2 or TREX1

27. MAR07802, EC 2.7.4.3
   2 dADP <=> dAMP + dATP  (cytosol)
   Genes: AK5

28. MAR07869, EC 2.7.4.14
   dADP + UDP <=> dATP + UMP  (cytosol)
   Genes: CMPK1

29. MAR08469, EC 2.7.4.14
   CDP + dADP <=> CMP + dATP  (cytosol)
   Genes: CMPK1

30. MAR07863, EC 2.7.4.14
   CDP + UDP <=> CTP + UMP  (cytosol)
   Genes: CMPK1

31. MAR07161, EC 2.7.7.6, 2.7.7.19, 2.7.7.52
   0.18 ATP + 0.3 CTP + 0.34 GTP + 0.18 UTP => PPi + RNA  (cytosol)
   Genes: (POLR3G or POLR3GL) and (PAPOLA or PAPOLG or TENT2 or PAPOLB) and (TUT7 or TUT4 or TUT1) and POLR2J and POLR3B and POLR2B and POLR3E and POLR1H and POLR1A and POLR2E and POLRMT and POLR2F and POLR3H and POLR2C and POLR2I and MTPAP and POLR1B and POLR3F and POLR1E and POLR2D and POLR2K and POLR3A and POLR3K and POLR2H and POLR2G and POLR3D and POLR1C and POLR2L and POLR2A and POLR3C and POLR1D

32. MAR07164, EC 3.1.11.2
   H2O + RNA => 0.18 AMP + 0.3 CMP + 0.34 GMP + H+ + 0.18 UMP  (cytosol)
   Genes: (RAD1 and RAD9A) or ATRIP or TREX2 or TREX1

33. MAR07865, EC 2.7.4.14
   2 UDP <=> UMP + UTP  (cytosol)
   Genes: CMPK1

34. MAR07867, EC 2.7.4.14
   GDP + UDP <=> GTP + UMP  (cytosol)
   Genes: CMPK1

35. MAR07871, EC 2.7.4.14
   dCDP + UDP <=> dCTP + UMP  (cytosol)
   Genes: CMPK1

36. MAR08471, EC 2.7.4.14
   CDP + dCDP <=> CMP + dCTP  (cytosol)
   Genes: CMPK1

37. MAR07873, EC 2.7.4.14
   dGDP + UDP <=> dGTP + UMP  (cytosol)
   Genes: CMPK1

38. MAR08448, EC 2.7.4.14
   CDP + dGDP <=> CMP + dGTP  (cytosol)
   Genes: CMPK1

39. MAR08456, EC 2.7.4.14
   dCDP + UDP <=> dCMP + UTP  (cytosol)
   Genes: CMPK1

40. MAR08463, EC 2.7.4.14
   CDP + dCDP <=> CTP + dCMP  (cytosol)
   Genes: CMPK1

41. MAR08465, EC 2.7.4.14
   2 CDP <=> CMP + CTP  (cytosol)
   Genes: CMPK1

42. MAR08467, EC 2.7.4.14
   CDP + UDP <=> CMP + UTP  (cytosol)
   Genes: CMPK1

43. MAR04601, EC 2.7.1.113
   ATP + deoxyguanosine => ADP + dGMP + H+  (mitochondria)
   Genes: DGUOK
   Evidence: PMID 15748706

44. MAR04633, EC 2.7.1.76
   ATP + deoxyadenosine => ADP + dAMP + H+  (cytosol)
   Genes: ADA
   Evidence: PMID 11812127, 202960

45. MAR04806, EC 2.1.2.2
   10-formyl-THF + GAR => H+ + N-formyl-GAR + THF  (cytosol)
   Genes: GART
   Evidence: PMID 11381136, 4084560, 9265631

46. MAR05394, EC 3.5.4.15
   guanosine + H2O => NH3 + xanthosine  (cytosol)
   Evidence: PMID 10348987, 14725335 Closed in the default model.

47. MAR07162, EC 2.7.7.8
   0.18 ADP + 0.3 CDP + 0.34 GDP + 0.18 UDP => Pi + RNA  (cytosol)
   Genes: (POLR3G or POLR3GL) and (PAPOLA or PAPOLG or TENT2 or PAPOLB) and (TUT7 or TUT4 or TUT1) and POLR2J and POLR3B and POLR2B and POLR3E and POLR1H and POLR1A and POLR2E and POLRMT and POLR2F and POLR3H and POLR2C and POLR2I and MTPAP and POLR1B and POLR3F and POLR1E and POLR2D and POLR2K and POLR3A and POLR3K and POLR2H and POLR2G and POLR3D and POLR1C and POLR2L and POLR2A and POLR3C and POLR1D

48. MAR07713, EC 3.1.3.5
   AMP + H2O => adenosine + Pi  (lysosome)
   Genes: NT5C2 or NT5C1A or NT5C3A or NT5C or NT5E or NT5C3B or NT5C1B or NT5M or NT5C1B-RDH14

49. MAR07716, EC 3.1.3.5
   H2O + UMP => Pi + uridine  (lysosome)
   Genes: NT5C2 or NT5C1A or NT5C3A or NT5C or NT5E or NT5C3B or NT5C1B or NT5M or NT5C1B-RDH14

50. MAR07721, EC 3.1.3.5
   CMP + H2O => cytidine + Pi  (lysosome)
   Genes: NT5C2 or NT5C1A or NT5C3A or NT5C or NT5E or NT5C3B or NT5C1B or NT5M or NT5C1B-RDH14

51. MAR07725, EC 3.1.3.-
   dTMP + H2O => Pi + thymidine  (lysosome)
   Genes: NT5C2 or NT5C1A or NT5C3A or NT5C or NT5E or NT5C3B or NT5C1B or NT5M or NT5C1B-RDH14

52. MAR07728, EC 3.1.3.5
   GMP + H2O => guanosine + Pi  (lysosome)
   Genes: NT5C2 or NT5C1A or NT5C3A or NT5C or NT5E or NT5C3B or NT5C1B or NT5M or NT5C1B-RDH14

53. MAR07800, EC 2.7.4.3
   ADP + GDP <=> AMP + GTP  (cytosol)
   Genes: AK5

54. MAR07801, EC 2.7.4.10
   ADP + GDP <=> AMP + GTP  (mitochondria)
   Genes: AK3

55. MAR07866, EC 2.7.4.14
   2 UDP <=> UMP + UTP  (nucleus)
   Genes: CMPK1

56. MAR07864, EC 2.7.4.14
   CDP + UDP <=> CTP + UMP  (nucleus)
   Genes: CMPK1

57. MAR07885, EC 2.7.4.6
   ADP + CTP <=> ATP + CDP  (nucleus)
   Genes: NME1-NME2 or NME1 or NME2

58. MAR08449, EC 2.7.4.14
   CDP + dGDP <=> CMP + dGTP  (nucleus)
   Genes: CMPK1

59. MAR07874, EC 2.7.4.14
   dGDP + UDP <=> dGTP + UMP  (nucleus)
   Genes: CMPK1

60. MAR07888, EC 2.7.4.6
   ADP + dGTP <=> ATP + dGDP  (nucleus)
   Genes: NME1-NME2 or NME1 or NME2

61. MAR08451, EC 2.7.4.14
   dCDP + dGDP <=> dCMP + dGTP  (nucleus)
   Genes: CMPK1

62. MAR08453, EC 2.7.4.14
   2 dCDP <=> dCMP + dCTP  (nucleus)
   Genes: CMPK1

63. MAR08455, EC 2.7.4.14
   dADP + dCDP <=> dATP + dCMP  (nucleus)
   Genes: CMPK1

64. MAR07870, EC 2.7.4.14
   dADP + UDP <=> dATP + UMP  (nucleus)
   Genes: CMPK1

65. MAR07892, EC 2.7.4.6
   ADP + dATP <=> ATP + dADP  (nucleus)
   Genes: NME1-NME2 or NME1 or NME2

66. MAR08470, EC 2.7.4.14
   CDP + dADP <=> CMP + dATP  (nucleus)
   Genes: CMPK1

67. MAR07868, EC 2.7.4.14
   GDP + UDP <=> GTP + UMP  (nucleus)
   Genes: CMPK1

68. MAR07872, EC 2.7.4.14
   dCDP + UDP <=> dCTP + UMP  (nucleus)
   Genes: CMPK1

69. MAR07891, EC 2.7.4.6
   ADP + dCTP <=> ATP + dCDP  (nucleus)
   Genes: NME1-NME2 or NME1 or NME2

70. MAR08457, EC 2.7.4.14
   dCDP + UDP <=> dCMP + UTP  (nucleus)
   Genes: CMPK1

71. MAR08459, EC 2.7.4.14
   ADP + dCDP <=> ATP + dCMP  (nucleus)
   Genes: CMPK1

72. MAR08460, EC 2.7.4.14
   CDP + dCDP <=> CTP + dCMP  (nucleus)
   Genes: CMPK1

73. MAR08466, EC 2.7.4.14
   2 CDP <=> CMP + CTP  (nucleus)
   Genes: CMPK1

74. MAR08462, EC 2.7.4.14
   dCDP + GDP <=> dCMP + GTP  (nucleus)
   Genes: CMPK1

75. MAR08478, EC 2.7.1.74
   ADP + dCMP + H+ <=> ATP + deoxycytidine  (nucleus)
   Genes: DCK

76. MAR08479, EC 2.7.1.74
   dCMP + H+ + UDP <=> deoxycytidine + UTP  (nucleus)
   Genes: DCK

77. MAR08480, EC 3.5.4.5
   deoxycytidine + H2O => deoxyuridine + NH3  (nucleus)
   Genes: AICDA Closed in the default model.

78. MAR07884, EC 2.7.4.6
   ADP + UTP <=> ATP + UDP  (nucleus)
   Genes: NME1-NME2 or NME1 or NME2

79. MAR08468, EC 2.7.4.14
   CDP + UDP <=> CMP + UTP  (nucleus)
   Genes: CMPK1

80. MAR08472, EC 2.7.4.14
   CDP + dCDP <=> CMP + dCTP  (nucleus)
   Genes: CMPK1

81. MAR07876, EC 2.7.4.14
   ADP + UDP <=> ATP + UMP  (nucleus)
   Genes: CMPK1

82. MAR08458, EC 2.7.4.14
   ADP + CDP <=> ATP + CMP  (nucleus)
   Genes: CMPK1

83. MAR08464, EC 2.7.4.14
   CDP + GDP <=> CMP + GTP  (nucleus)
   Genes: CMPK1

84. MAR07875, EC 2.7.4.14
   ADP + UDP <=> ATP + UMP  (mitochondria)
   Genes: CMPK2

85. MAR07717
   H2O + UMP => Pi + uridine  (mitochondria)
   Genes: NT5C2 or NT5C1A or NT5C3A or NT5C or NT5E or NT5C3B or NT5C1B or NT5M or NT5C1B-RDH14

86. MAR07878, EC 2.7.4.6
   ADP + dITP <=> ATP + dIDP  (cytosol)
   Genes: NME1-NME2 or NME3 or NME4 or NME5 or NME7 or NME6 or NME1 or NME2

87. MAR07879, EC 3.6.1.19
   dITP + H2O => dIMP + H+ + PPi  (cytosol)
   Genes: ITPA

88. MAR07880, EC 3.1.3.-
   dIMP + H2O => deoxyinosine + Pi  (cytosol)
   Genes: NT5C

89. MAR07881, EC 2.7.4.6
   ADP + dITP <=> ATP + dIDP  (nucleus)
   Genes: NME1-NME2 or NME1 or NME2

90. MAR07882, EC 2.7.4.6
   ADP + GTP <=> ATP + GDP  (nucleus)
   Genes: NME1-NME2 or NME1 or NME2

91. MAR07883, EC 2.7.4.6
   ADP + UTP <=> ATP + UDP  (mitochondria)
   Genes: NME1-NME2 or NME3 or NME4 or NME5 or NME7 or AK9 or NME6 or NME1 or NME2

92. MAR07886, EC 2.7.4.6
   ADP + dTTP <=> ATP + dTDP  (mitochondria)
   Genes: NME1-NME2 or NME3 or NME4 or NME5 or NME7 or AK9 or NME6 or NME1 or NME2

93. MAR07887, EC 2.7.4.6
   ADP + dTTP <=> ATP + dTDP  (nucleus)
   Genes: NME1-NME2 or NME1 or NME2

94. MAR07889, EC 2.7.4.6
   ADP + dUTP <=> ATP + dUDP  (nucleus)
   Genes: NME1-NME2 or NME1 or NME2

95. MAR07890, EC 2.7.4.6
   ADP + dCTP <=> ATP + dCDP  (mitochondria)
   Genes: NME1-NME2 or NME3 or NME4 or NME5 or NME7 or AK9 or NME6 or NME1 or NME2

96. MAR07893, EC 2.7.4.6
   ADP + ITP <=> ATP + IDP  (nucleus)
   Genes: NME1-NME2 or NME1 or NME2

97. MAR08083, EC 3.1.4.35
   cGMP + H2O => GMP + H+  (nucleus)
   Genes: PDE4A or PDE8A or PDE6C or PDE4C or PDE10A or PDE8B or PDE4D or PDE1A or PDE1B or PDE11A or PDE6A or PDE6B or IL18BP or PDE5A or PDE6H or PDE3B or PDE1C or PDE6D or PDE9A or PDE7B or PDE3A or PDE4B or PDE6G or PDE2A or PDE7A Closed in the default model.

98. MAR08085, EC 3.1.4.17
   cGMP + H2O => GMP + H+  (Golgi apparatus)
   Genes: PDE4A or PDE8A or PDE6C or PDE4C or PDE10A or PDE8B or PDE4D or PDE1A or PDE1B or PDE11A or PDE6A or PDE6B or IL18BP or PDE5A or PDE6H or PDE3B or PDE1C or PDE6D or PDE9A or PDE7B or PDE3A or PDE4B or PDE6G or PDE2A or PDE7A Closed in the default model.

99. MAR08087, EC 3.1.4.17
   cAMP + H2O => AMP + H+  (Golgi apparatus)
   Genes: PDE4A or PDE8A or PDE6C or PDE4C or PDE10A or PDE8B or PDE4D or PDE1A or PDE1B or PDE11A or PDE6A or PDE6B or IL18BP or PDE5A or PDE6H or PDE3B or PDE1C or PDE6D or PDE9A or PDE7B or PDE3A or PDE4B or PDE6G or PDE2A or PDE7A Closed in the default model.

100. MAR08443, EC 3.6.1.13
   ADP-glucose + H2O => AMP + glucose-1-phosphate + 2 H+  (cytosol)
   Genes: NUDT5 or ADPRM or NUDT9

101. MAR08444, EC 3.6.1.13
   ADP-mannose + H2O => AMP + 2 H+ + mannose-1-phosphate  (cytosol)
   Genes: NUDT5 or ADPRM or NUDT9

102. MAR08445
   ATP + cytidine => ADP + CMP + H+  (mitochondria)
   Genes: UCK1 or UCK2 or UCKL1

103. MAR08446, EC 3.5.4.5
   cytidine + H2O => NH3 + uridine  (nucleus)
   Genes: AICDA Closed in the default model.

104. MAR08461, EC 2.7.4.3
   dCDP + GDP => dCMP + GTP  (cytosol)
   Genes: AK5 Closed in the default model.

105. MAR08473, EC 3.5.4.4
   deoxyadenosine + H2O => deoxyinosine + NH3  (extracellular)
   Genes: ADA

106. MAR08474, EC 3.6.1.5, 3.6.1.6, 3.6.1.42
   ATP + 2 H2O => AMP + 2 H+ + 2 Pi  (extracellular)
   Genes: ENTPD2 or ENTPD1 or ENTPD3 or CANT1 or ENTPD5 or ENTPD8 or ENTPD4 or ENTPD6 Closed in the default model.

107. MAR08477
   ADP + dCMP + H+ <=> ATP + deoxycytidine  (mitochondria)
   Genes: DCK

108. MAR08481
   dADP + dGDP => dATP + dGMP  (mitochondria) Closed in the default model.

109. MAR08482, EC 1.8.1.9
   H+ + NADPH + oxidized thioredoxin => NADP+ + thioredoxin  (mitochondria)
   Genes: TXNRD2 or TXNRD3 or TXNRD1 Closed in the default model.

110. MAR08483, EC 3.6.1.23
   dUTP + H2O => dUMP + H+ + PPi  (nucleus)
   Genes: DUT

111. MAR08485, EC 3.6.1.6
   H2O + UDP => H+ + Pi + UMP  (Golgi apparatus)
   Genes: CANT1 or ENTPD4 or ENTPD6

112. MAR08486, EC 2.4.2.1
   adenosine + Pi <=> adenine + ribose-1-phosphate  (cytosol)
   Genes: PNP

113. MAR08487, EC 3.1.3.5
   H2O + UMP => Pi + uridine  (extracellular)
   Genes: NT5C3A or NT5E

114. MAR08488, EC 3.6.1.19
   H2O + XTP => H+ + PPi + xanthosine-5-phosphate  (cytosol)
   Genes: ITPA

115. MAR08489, EC 3.6.1.19
   H2O + ITP => H+ + IMP + PPi  (cytosol)
   Genes: ITPA

116. MAR04640, EC 2.7.4.4, 2.7.4.9
   ATP + dUMP => ADP + dUDP  (mitochondria)
   Genes: DTYMK
   Evidence: PMID 13363863, 13363863 Closed in the default model.

117. MAR06625, EC 2.7.1.21
   ATP + deoxyuridine => ADP + dUMP + H+  (mitochondria)
   Genes: TK2

118. MAR06626, EC 3.1.3.-
   dUMP + H2O => deoxyuridine + Pi  (mitochondria)
   Genes: NT5C or NT5M

Genes: DUT, ITPA, CMPK1, DTYMK, ENTPD1, ENTPD3, ENTPD8, CMPK2, TK1, ADK, DCK, ENTPD2, DNM2, DNM1L, EEF1A2, DNM1, EFL1, EEF1A1, GFM2, EEF2, GFM1, CANT1, TUFM, ENTPD5, ENTPD4, ENTPD6, DNM3, UCK1, UCK2, UCKL1, PAPSS1, PAPSS2, TK2, DCTD, DCTPP1, DGUOK, ADA, UPP2, UPP1, GART, NT5C, NT5M, POLE4, POLE3, POLD1, POLD3, POLD2, POLD4, POLA2, POLA1, POLE2, POLE, REV3L, POLQ, POLB, POLI, RFC5, TENT4A, POLK, POLM, POLN, MYBBP1A, POLG, POLL, POLH, POLG2, POLR3G, POLR3GL, PAPOLA, PAPOLG, TENT2, PAPOLB, TUT7, TUT4, TUT1, POLR2J, POLR3B, POLR2B, POLR3E, POLR1H, POLR1A, POLR2E, POLRMT, POLR2F, POLR3H, POLR2C, POLR2I, MTPAP, POLR1B, POLR3F, POLR1E, POLR2D, POLR2K, POLR3A, POLR3K, POLR2H, POLR2G, POLR3D, POLR1C, POLR2L, POLR2A, POLR3C, POLR1D, RAD1, RAD9A, ATRIP, TREX2, TREX1, NT5C2, NT5C1A, NT5C3A, NT5E, NT5C3B, NT5C1B, NT5C1B-RDH14, AK5, AK3, NME1-NME2, NME3, NME4, NME5, NME7, NME6, NME1, NME2, AK9, PDE4A, PDE8A, PDE6C, PDE4C, PDE10A, PDE8B, PDE4D, PDE1A, PDE1B, PDE11A, PDE6A, PDE6B, IL18BP, PDE5A, PDE6H, PDE3B, PDE1C, PDE6D, PDE9A, PDE7B, PDE3A, PDE4B, PDE6G, PDE2A, PDE7A, NUDT5, ADPRM, NUDT9, AICDA, TXNRD2, TXNRD3, TXNRD1, PNP